One subsystem of filtered-Reactions.tbl (DriesClose/Validation-PaRMMoSaHN), a genome-scale metabolic model of an organism or community that the file does not name: 16 reactions and 3 genes.

- H2O + Acetyl-CoA + Oxaloacetate -> H+ + CoA + Citrate in the cytosol. acetyl-CoA:oxaloacetate C-acetyltransferase (thioester-hydrolysing) (EC 2.3.3.3, 2.3.3.16, 2.3.3.1, 4.1.3.7), encoded by MAHDIM_06865.
- Citrate <-> Isocitrate in the cytosol. citrate hydroxymutase (EC 4.2.1.3, 4.2.1.4), encoded by MAHDIM_03775.
- NADP + Isocitrate -> CO2 + 2-Oxoglutarate + NADPH in the cytosol. Isocitrate:NADP+ oxidoreductase (decarboxylating) (EC 1.1.1.42), encoded by MAHDIM_03780.
- NADP + Isocitrate <-> H+ + NADPH + Oxalosuccinate in the cytosol. Isocitrate:NADP+ oxidoreductase (decarboxylating) (EC 1.1.1.42), encoded by MAHDIM_03780.
- H+ + Oxalosuccinate -> CO2 + 2-Oxoglutarate in the cytosol. oxalosuccinate carboxy-lyase (2-oxoglutarate-forming) (EC 1.1.1.42), encoded by MAHDIM_03780.
- NADP + D-threo-Isocitric acid <-> H+ + NADPH + Oxalosuccinate in the cytosol. Isocitrate:NADP+ oxidoreductase (EC 1.1.1.42), encoded by MAHDIM_03780.
- NADP + D-erythro-Isocitric acid <-> H+ + NADPH + Oxalosuccinate in the cytosol. Isocitrate:NADP+ oxidoreductase (EC 1.1.1.42), encoded by MAHDIM_03780.
- Isocitrate <-> H2O + cis-Aconitate in the cytosol. isocitrate hydro-lyase (cis-aconitate-forming) (EC 4.2.1.3, 4.2.1.4), encoded by MAHDIM_03775.
- Citrate <-> H2O + cis-Aconitate in the cytosol. citrate hydro-lyase (cis-aconitate-forming) (EC 4.2.1.3, 4.2.1.4), encoded by MAHDIM_03775.
- D-threo-Isocitric acid <-> H2O + cis-Aconitate in the cytosol. isocitrate hydro-lyase (cis-aconitate-forming) (EC 4.2.1.3, 4.2.1.4), encoded by MAHDIM_03775.
- D-erythro-Isocitric acid <-> H2O + cis-Aconitate in the cytosol. isocitrate hydro-lyase (cis-aconitate-forming) (EC 4.2.1.3, 4.2.1.4), encoded by MAHDIM_03775.
- Citrate <-> D-threo-Isocitric acid in the cytosol. citrate hydroxymutase (EC 4.2.1.3, 4.2.1.4), encoded by MAHDIM_03775.
- NADP + D-threo-Isocitric acid -> CO2 + 2-Oxoglutarate + NADPH in the cytosol. Isocitrate:NADP+ oxidoreductase (decarboxylating) (EC 1.1.1.42), encoded by MAHDIM_03780.
- Citrate <-> D-erythro-Isocitric acid in the cytosol. citrate hydroxymutase (EC 4.2.1.3, 4.2.1.4), encoded by MAHDIM_03775.
- NADP + D-erythro-Isocitric acid -> CO2 + 2-Oxoglutarate + NADPH in the cytosol. Isocitrate:NADP+ oxidoreductase (decarboxylating) (EC 1.1.1.42), encoded by MAHDIM_03780.
- L-Malate <-> H2O + Fumarate in the cytosol. (S)-malate hydro-lyase (fumarate-forming) (EC 4.2.1.2), no gene assigned.

Subsystem: TCA cycle VI (Helicobacter)